Chlorocyclohexane and chlorobenzene degradation - Sulfitobacter sp. CB2047
KEGG pathway sulb00361
Organism: Sulfitobacter sp. CB2047 (Prokaryotes > Bacteria > Alphaproteobacteria > Sulfitobacter)
The steps and any description are KEGG's general ones. This genome's genes are matched to them by orthology.
Only part of this genome's gene assignments is listed here.
Class: Metabolism > Xenobiotics biodegradation and metabolism

Reactions:
3-Chloro-cis,cis-muconate => Protoanemonin. 3-Chloro-cis,cis-muconate <=> Protoanemonin + Hydrochloric acid + CO2 (R05390, EC 5.5.1.1). Catalysed by muconate cycloisomerase: IV89_003557.
